One subsystem of Clostridium_innocuum_HFG2 (aitorres2/Analysis-of-Metabolic-Interactions-in-a-Synthetic-Consortium-Including-Butyrogenic-Gut-Microbes), a genome-scale metabolic model of [Clostridium] innocuum: 19 reactions and 8 genes.

reaction | equation | compartment | EC | gene rule | PMID
Succinyl-CoA:L-homoserine O-succinyltransferase | Succinyl-CoA + L-Homoserine => CoA + O-Succinyl-L-homoserine | cytosol | 2.3.1.46 | contig_5_47154_46213 | -
O-Succinyl-L-homoserine succinate-lyase (adding cysteine) | H+ + Cystathionine + Succinate <=> L-Cysteine + O-Succinyl-L-homoserine | cytosol | 2.5.1.48 | contig_5_125644_124358 | -
L-Cysteine hydrogen-sulfide-lyase (deaminating; pyruvate-forming) | H2O + L-Cysteine => H+ + Pyruvate + NH3 + H2S | cytosol | 4.4.1.13, 4.4.1.6, 4.4.1.8 | contig_19_8281_7139 or contig_26_37445_36276 or contig_37_31976_33136 or contig_5_48430_47216 or contig_5_125644_124358 or contig_52_71459_70299 or contig_56_25500_24352 | -
L-Cystine L-Cysteine-lyase (deaminating) | H2O + L-Cystine <=> Pyruvate + NH3 + Thiocysteine | cytosol | 4.4.1.13, 4.4.1.6, 4.4.1.8 | contig_19_8281_7139 or contig_26_37445_36276 or contig_37_31976_33136 or contig_5_48430_47216 or contig_5_125644_124358 or contig_52_71459_70299 or contig_56_25500_24352 | -
O4-succinyl-L-homoserine:hydrogen sulfide S-(3-amino-3-carboxypropyl)transferase | H2S + O-Succinyl-L-homoserine <=> Homocysteine + Succinate | cytosol | 2.5.1.48 | contig_5_125644_124358 | -
O4-succinyl-L-homoserine:L-selenocysteine Se-(3-amino-3-carboxypropyl)transferase | Selenocysteine + O-Succinylhomoserine <=> H+ + Succinate + Selenocystathionine | cytosol | 2.5.1.48 | contig_5_125644_124358 | -
O-Succinyl-L-homoserine succinate-lyase (adding cysteine) | L-Cysteine + O-Succinyl-L-homoserine <=> H+ + Succinate + (2R)-2-azaniumyl-4-{[(2R)-2-azaniumyl-2-carboxylatoethyl]sulfanyl}butanoate | cytosol | 2.5.1.48 | contig_5_125644_124358 | -
L-cystathionine L-homocysteine-lyase (deaminating; pyruvate-forming) | H2O + (2R)-2-azaniumyl-4-{[(2R)-2-azaniumyl-2-carboxylatoethyl]sulfanyl}butanoate => Pyruvate + NH3 + Homocysteine | cytosol | 4.4.1.13, 4.4.1.6, 4.4.1.8 | contig_19_8281_7139 or contig_26_37445_36276 or contig_37_31976_33136 or contig_5_48430_47216 or contig_5_125644_124358 or contig_52_71459_70299 or contig_56_25500_24352 | -
5-Methyltetrahydropteroyltri-L-glutamate:L-homocysteine S-methyltransferase | Homocysteine + 5-Methyltetrahydropteroyltri-L-glutamate => L-Methionine + Tetrahydropteroyltri-L-glutamate | cytosol | 2.1.1.14 | - | -
5-methyltetrahydropteroyltri-L-glutamate:L-selenohomocysteine Se-methyltransferase | 5-Methyltetrahydropteroyltri-L-glutamate + Selenohomocysteine <=> Tetrahydropteroyltri-L-glutamate + Selenomethionine | cytosol | 2.1.1.14 | - | -
Selenocystathionine L-homocysteine-lyase (deaminating) | H2O + Selenocystathionine => Pyruvate + NH3 + Selenohomocysteine | cytosol | 4.4.1.13, 4.4.1.6, 4.4.1.8 | contig_19_8281_7139 or contig_26_37445_36276 or contig_37_31976_33136 or contig_5_48430_47216 or contig_5_125644_124358 or contig_52_71459_70299 or contig_56_25500_24352 | -
O-Acetylhomoserine succinate-lyase (adding cysteine) | Selenocysteine + O-Acetylhomoserine <=> H+ + Acetate + Selenocystathionine | cytosol | 2.5.1.48 | contig_5_125644_124358 | -
O-Acetyl-L-homoserine succinate-lyase (adding cysteine) | O-Acetyl-L-homoserine + L-Cysteine <=> H+ + Acetate + Cystathionine | cytosol | 2.5.1.48 | contig_5_125644_124358 | -
Cystathionine L-homocysteine-lyase (deaminating) | H2O + Cystathionine => Pyruvate + NH3 + Homocysteine | cytosol | 4.4.1.13, 4.4.1.6, 4.4.1.8 | contig_19_8281_7139 or contig_26_37445_36276 or contig_37_31976_33136 or contig_5_48430_47216 or contig_5_125644_124358 or contig_52_71459_70299 or contig_56_25500_24352 | -
O-phosphorylhomoserine:selenocysteine Se-(3-amino-3-carboxypropyl)transferase | Selenocysteine + O-Phosphorylhomoserine <=> Phosphate + H+ + Selenocystathionine | cytosol | 2.5.1.48 | contig_5_125644_124358 | -
O-succinylhomoserine lyase (methanethiol) | MTTL + O-Succinyl-L-homoserine => H+ + L-Methionine + Succinate | cytosol | 2.5.1.48 | contig_5_125644_124358 | -
S-Alkyl-L-cysteine alkylthiol-lyase (deaminating) | H2O + H+ + S-Alkyl-L-cysteine => Pyruvate + NH3 + Alkyl thiol | cytosol | 4.4.1.13, 4.4.1.6, 4.4.1.8 | contig_19_8281_7139 or contig_26_37445_36276 or contig_37_31976_33136 or contig_5_48430_47216 or contig_5_125644_124358 or contig_52_71459_70299 or contig_56_25500_24352 | -
RS-CH2-CH(NH3+)COO- thiol-lyase (deaminating) | H2O + H+ + S-Aryl-L-cysteine => Pyruvate + NH3 + RSH | cytosol | 4.4.1.13, 4.4.1.6, 4.4.1.8 | contig_19_8281_7139 or contig_26_37445_36276 or contig_37_31976_33136 or contig_5_48430_47216 or contig_5_125644_124358 or contig_52_71459_70299 or contig_56_25500_24352 | -
O-phosphorylhomoserine:selenocysteine Se-(3-amino-3-carboxypropyl)transferase | O-Phospho-L-homoserine + Selenocysteine => Phosphate + Selenocystathionine | cytosol | 2.5.1.48 | contig_5_125644_124358 | -

Genes: contig_19_8281_7139, contig_26_37445_36276, contig_37_31976_33136, contig_5_48430_47216, contig_5_125644_124358, contig_52_71459_70299, contig_56_25500_24352, contig_5_47154_46213

Subsystem: L-methionine biosynthesis I